Lipopolysaccharide biosynthesis in an organism or community that the file does not name
Subsystem of iCyp752 (Fxe/biomodels), a genome-scale metabolic model of an organism or community that the file does not name. It holds 4 reactions and 4 genes.
The model file names no subsystems; reactions are grouped by the subsystem or pathway that their identifiers have in BiGG, VMH, KEGG or MetaCyc, so a group may be only a fragment of its pathway.

reaction | equation | compartment | EC | gene rule | PMID
rxn03159: UDP-2,3-bis(3-hydroxytetradecanoyl)-beta-D-glucosamine:2,3-bis-(3- | UDP-2,3-bis(3-hydroxytetradecanoyl)glucosamine + Lipid X → H+ + UDP + Lipid A disaccharide | cytosol | 2.4.1.182 | PCC8801_1664 | -
rxn06729: (R)-3-Hydroxytetradecanoly-[acyl-carrier-protein]:UDP-N-acetyl- | UDP-N-acetylglucosamine + HMA → ACP + UDP-3-O-(beta-hydroxymyristoyl)-N-acetylglucosamine | cytosol | 2.3.1.129 | PCC8801_1665 | -
rxn03146: UDP-3-O-acetylglucosamine deacetylase | H2O + UDP-3-O-(beta-hydroxymyristoyl)-N-acetylglucosamine → Acetate + UDP-3-O-(beta-hydroxymyristoyl)-D-glucosamine | cytosol | 3.5.1.- | PCC8801_0353 | -
rxn03917: sedoheptulose 7-phosphate isomerase | Sedoheptulose7-phosphate ⇌ D-Glycero-D-manno-heptose7-phosphate | cytosol | 5.-.-.- | PCC8801_2319 | -